Phosphatidylethanolamine Biosynthesis PE(20:4(5Z,8Z,11Z,14Z)/18:2(9Z,12Z)) (PW133178)

Organism: Mus musculus
Category: Metabolic
Propagated by homology from PW016428

Description
Phosphatidylethanolamines (PE) are a class of phospholipids that incorporate a phosphoric acid headgroup into a diacylglycerol backbone. They are the second most abundant phospholipid in eukaryotic cell membranes, and contrary to phosphatidylcholine, it is concentrated with phosphatidylserine in the cell membrane's inner leaflet. In Homo sapiens, there exist two phosphatidylethanolamine biosynthesis pathways. In the visualization, all enzymes that are dark green in colour are membrane-localized. The first pathway synthesizes phosphatidylethanolamine from ethanolamine via the Kennedy pathway. First, the cytosol-localized enzyme choline/ethanolamine kinase catalyzes the conversion of choline into phosphocholine. Second, choline-phosphate cytidylyltransferase, localized to the endoplasmic reticulum membrane, catalyzes the conversion of phosphocholine to CDP-choline. Last, choline/ethanolaminephosphotransferase catalyzes phosphatidylcholine biosynthesis from CDP-choline. It requires either magnesium or manganese ions as cofactors. Phosphatidylethanolamine is also synthesized from phosphatidylserine at the mitochondrial inner membrane by phosphatidylserine decarboxylase. Phosphatidylserine, itself, is synthesized using a base-exchange reaction with phosphatidylcholine. This reaction is catalyzed by phosphatidylserine synthase which is located in the endoplasmic reticulum membrane.

Reactions among these elements
1. Ethanolamine + Adenosine triphosphate => O-Phosphoethanolamine + Adenosine diphosphate + Hydrogen Ion; catalyst: Choline/ethanolamine kinase (Chka)
2. Cytidine triphosphate + O-Phosphoethanolamine => Pyrophosphate + CDP-ethanolamine; catalyst: Ethanolamine-phosphate cytidylyltransferase (Pcyt2)
3. CDP-ethanolamine + DG(20:4(5Z,8Z,11Z,14Z)/18:2(9Z,12Z)/0:0) => Cytidine monophosphate + PE(20:4(5Z,8Z,11Z,14Z)/18:2(9Z,12Z)); catalyst: Choline/ethanolaminephosphotransferase
4. PC(20:4(5Z,8Z,11Z,14Z)/18:2(9Z,12Z)) + L-Serine => Choline + PS(20:4(5Z,8Z,11Z,14Z)/18:2(9Z,12Z)); catalyst: Phosphatidylserine synthase
5. PS(20:4(5Z,8Z,11Z,14Z)/18:2(9Z,12Z)) => PE(20:4(5Z,8Z,11Z,14Z)/18:2(9Z,12Z)) + Carbon dioxide; catalyst: Phosphatidylserine decarboxylase

Proteins
Ethanolamine-phosphate cytidylyltransferase (Pcyt2, Q922E4)

Metabolites
Adenosine diphosphate; Adenosine triphosphate; Carbon dioxide; CDP-ethanolamine; Choline; Cytidine monophosphate; Cytidine triphosphate; DG(20:4(5Z,8Z,11Z,14Z)/18:2(9Z,12Z)/0:0); Ethanolamine; Hydrogen Ion; L-Serine; O-Phosphoethanolamine; PC(20:4(5Z,8Z,11Z,14Z)/18:2(9Z,12Z)); PE(20:4(5Z,8Z,11Z,14Z)/18:2(9Z,12Z)); Phosphatidylcholine; PS(20:4(5Z,8Z,11Z,14Z)/18:2(9Z,12Z)); Pyrophosphate